adenosine deoxyribonucleotides de novo biosynthesis II in an organism or community that the file does not name
Subsystem of output_orthofinder_from_HS (PaulineGHG/aucomana), a genome-scale metabolic model of an organism or community that the file does not name. It holds 4 reactions and 7 genes.

- ADP + a reduced thioredoxin => dADP + an oxidized thioredoxin + H2O in the cytosol. ADP reductase, encoded by (ECIAI1_2771) or (ECIAI1_2312) or (ECIAI1_2772) or (ECIAI1_2313) or (ECIAI1_2893).
- dADP + ATP => dATP + ADP in the cytosol. nucleoside diphosphate kinase, encoded by ECIAI1_2570.
- formate + ATP + H+ => CO2 + dATP + H2O in the cytosol. anaerobic ribonucleoside-triphosphate reductase, encoded by ECIAI1_4470.
- ADP + a reduced NrdH glutaredoxin-like protein => dADP + an oxidized NrdH glutaredoxin-like protein + H2O in the cytosol. ribonucleoside-diphosphate reductase, encoded by (ECIAI1_2771) or (ECIAI1_2312) or (ECIAI1_2772) or (ECIAI1_2313) or (ECIAI1_2893).